# Valine, leucine and isoleucine degradation - Aquiluna sp. Uisw_065
KEGG pathway aqw00280
Organism: Aquiluna sp. Uisw_065 (Prokaryotes > Bacteria > Actinomycetota > Aquiluna)
The steps and any description are KEGG's general ones. This genome's genes are matched to them by orthology.
Only part of this genome's gene assignments is listed here.
Class: Metabolism > Amino acid metabolism

[Reactions]
  Enzyme N6-(dihydrolipoyl)lysine => Enzyme N6-(lipoyl)lysine. Enzyme N6-(dihydrolipoyl)lysine + NAD+ <=> Enzyme N6-(lipoyl)lysine + NADH + H+ (R07618, EC 1.8.1.4). Catalysed by dihydrolipoyl dehydrogenase: lpdA (ABXT50_03690).
